Phenylalanine, tyrosine and tryptophan biosynthesis in Thermaerobacter marianensis DSM 12885
Subsystem of KBase model GCF_000184705.1, a genome-scale metabolic model of Thermaerobacter marianensis DSM 12885. It holds 18 reactions and 15 genes.
The model file names no subsystems; reactions are grouped by the subsystem or pathway that their identifiers have in BiGG, VMH, KEGG or MetaCyc, so a group may be only a fragment of its pathway.

1. Shikimate:NADP+ 3-oxidoreductase (rxn01740_c0), EC 1.1.1.25, 1.1.1.282
   NADP + Shikimate ⇌ NADPH + H+ + 3-Dehydroshikimate  (cytosol)
   Genes: TMAR_RS01210
   KEGG R02413

2. Phosphoenolpyruvate:D-erythrose-4-phosphate C-(1-carboxyvinyl)transferase (phosphate hydrolysing, 2-carboxy-2-oxoethyl-forming) (rxn01332_c0), EC 2.5.1.54, 4.1.2.15
   H2O + Phosphoenolpyruvate + D-Erythrose4-phosphate → Phosphate + DAHP  (cytosol)
   Genes: TMAR_RS01225
   KEGG R01826

3. 2-Dehydro-3-deoxy-D-arabino-heptonate 7-phosphate phosphate-lyase (cyclyzing) (rxn02212_c0), EC 4.2.3.4
   DAHP → Phosphate + 5-Dehydroquinate  (cytosol)
   Genes: TMAR_RS01200
   KEGG R03083

4. 3-Dehydroquinate hydro-lyase (rxn02213_c0), EC 4.2.1.10
   5-Dehydroquinate → H2O + 3-Dehydroshikimate  (cytosol)
   Genes: TMAR_RS01195
   KEGG R03084

5. ATP:shikimate 3-phosphotransferase (rxn01739_c0), EC 2.7.1.71
   ATP + Shikimate → ADP + H+ + 3-phosphoshikimate  (cytosol)
   KEGG R02412

6. Phosphoenolpyruvate:3-phosphoshikimate 5-O-(1-carboxyvinyl)-transferase (rxn02476_c0), EC 2.5.1.19
   Phosphoenolpyruvate + 3-phosphoshikimate ⇌ Phosphate + 5-O--1-Carboxyvinyl-3-phosphoshikimate  (cytosol)
   Genes: TMAR_RS01215
   KEGG R03460

7. 5-O-(1-Carboxyvinyl)-3-phosphoshikimate phosphate-lyase (chorismate-forming) (rxn01255_c0), EC 4.2.3.5
   5-O--1-Carboxyvinyl-3-phosphoshikimate → Phosphate + Chorismate  (cytosol)
   Genes: TMAR_RS01205
   KEGG R01714

8. Chorismate pyruvate-lyase (amino-accepting) (rxn00727_c0), EC 4.1.3.27
   L-Glutamine + Chorismate → Pyruvate + L-Glutamate + H+ + Anthranilate  (cytosol)
   Genes: TMAR_RS07400
   KEGG R00986

9. N-(5-Phospho-D-ribosyl)anthranilate:pyrophosphate phosphoribosyl-transferase (rxn00791_c0), EC 2.4.2.18
   Anthranilate + PRPP → PPi + H+ + N-5-phosphoribosyl-anthranilate  (cytosol)
   Genes: TMAR_RS07390
   KEGG R01073

10. N-(5-Phospho-beta-D-ribosyl)anthranilate ketol-isomerase (rxn02508_c0), EC 5.3.1.24
   N-5-phosphoribosyl-anthranilate ⇌ 1-(2-carboxyphenylamino)-1-deoxyribulose 5-phosphate  (cytosol)
   Genes: TMAR_RS07380
   KEGG R03509

11. 1-(2-Carboxyphenylamino)-1-deoxy-D-ribulose-5-phosphate carboxy-lyase(cyclizing) (rxn02507_c0), EC 4.1.1.48
   H+ + 1-(2-carboxyphenylamino)-1-deoxyribulose 5-phosphate → H2O + CO2 + Indoleglycerol phosphate  (cytosol)
   Genes: TMAR_RS07385
   KEGG R03508

12. (1S,2R)-1-C-(indol-3-yl)glycerol 3-phosphate D-glyceraldehyde-3-phosphate-lyase (rxn01682_c0), EC 4.1.2.8, 4.2.1.20
   Indoleglycerol phosphate ⇌ Glyceraldehyde3-phosphate + indol  (cytosol)
   Genes: TMAR_RS07375 and TMAR_RS07370
   KEGG R02340

13. L-serine hydro-lyase (adding indole; L-tryptophan-forming) (rxn00474_c0), EC 4.2.1.122, 4.2.1.20
   L-Serine + indol → H2O + L-Tryptophan  (cytosol)
   Genes: TMAR_RS07375 and TMAR_RS07370
   KEGG R00674

14. Chorismate pyruvatemutase (rxn01256_c0), EC 5.4.99.5
   Chorismate → Prephenate  (cytosol)
   Genes: TMAR_RS01230
   KEGG R01715

15. Prephenate:NAD+ oxidoreductase(decarboxylating) (rxn01268_c0), EC 1.3.1.12
   NAD + Prephenate → NADH + CO2 + p-hydroxyphenylpyruvate  (cytosol)
   Genes: TMAR_RS01220
   KEGG R01728

16. Prephenate:NADP+ oxidoreductase(decarboxylating) (rxn01269_c0), EC 1.3.1.13
   NADP + Prephenate → NADPH + CO2 + p-hydroxyphenylpyruvate  (cytosol)
   Genes: TMAR_RS01220
   KEGG R01730

17. prephenate hydro-lyase (decarboxylating; phenylpyruvate-forming) (rxn01000_c0), EC 4.2.1.51, 4.2.1.91
   H+ + Prephenate → H2O + CO2 + Phenylpyruvate  (cytosol)
   Genes: TMAR_RS08875
   KEGG R01373

18. chorismate pyruvate-lyase (amino-accepting; anthranilate-forming) (rxn00726_c0), EC 4.1.3.27
   NH3 + Chorismate → H2O + Pyruvate + H+ + Anthranilate  (cytosol)
   Genes: TMAR_RS07400
   KEGG R00985

Genes: TMAR_RS07375, TMAR_RS07370, TMAR_RS01220, TMAR_RS01200, TMAR_RS07400, TMAR_RS01230, TMAR_RS01210, TMAR_RS08875, TMAR_RS01205, TMAR_RS07380, TMAR_RS07390, TMAR_RS01215, TMAR_RS01195, TMAR_RS01225, TMAR_RS07385